Transport, Inner Membrane in an organism or community that the file does not name
Subsystem of SRR9205914.asm1 (Gibbons-Lab/2021_microbiome_course_data), a genome-scale metabolic model of an organism or community that the file does not name. It holds 153 reactions and 46 genes.
The model file names no subsystems; reactions are grouped by the subsystem or pathway that their identifiers have in BiGG, VMH, KEGG or MetaCyc, so a group may be only a fragment of its pathway.

1. 1,2 diacylglycerol transport via flipping (periplasm to cytoplasm, n-C14:0)
   1,2-Diacyl-sn-glycerol (ditetradecanoyl, n-C14:0) [periplasm] → 1,2-Diacyl-sn-glycerol (ditetradecanoyl, n-C14:0) [cytosol]

2. 1,2 diacylglycerol transport via flipping (periplasm to cytoplasm, n-C16:0)
   1,2-Diacyl-sn-glycerol (dihexadecanoyl, n-C16:0) [periplasm] → 1,2-Diacyl-sn-glycerol (dihexadecanoyl, n-C16:0) [cytosol]

3. 1,2 diacylglycerol transport via flipping (periplasm to cytoplasm, n-C18:0)
   1,2-Diacyl-sn-glycerol (dioctadecanoyl, n-C18:0) [periplasm] → 1,2-Diacyl-sn-glycerol (dioctadecanoyl, n-C18:0) [cytosol]

4. 1,2 diacylglycerol transport via flipping (periplasm to cytoplasm, n-C18:1)
   1,2-Diacyl-sn-glycerol (dioctadec-11-enoyl, n-C18:1) [periplasm] → 1,2-Diacyl-sn-glycerol (dioctadec-11-enoyl, n-C18:1) [cytosol]

5. 1,4-alpha-D-glucan transport via ABC system (periplasm)
   1,4-alpha-D-glucan [periplasm] + ATP [cytosol] + H2O [cytosol] → 1,4-alpha-D-glucan [cytosol] + ADP [cytosol] + H+ [cytosol] + Phosphate [cytosol]

6. 2-Acyl-sn-glycero-3-phosphoethanolamine (n-C12:0) transporter via facilitated diffusion (periplasm)
   2-Acyl-sn-glycero-3-phosphoethanolamine (n-C12:0) [periplasm] → 2-Acyl-sn-glycero-3-phosphoethanolamine (n-C12:0) [cytosol]

7. 2-Acyl-sn-glycero-3-phosphoethanolamine (n-C14:0) transporter via facilitated diffusion (periplasm)
   2-Acyl-sn-glycero-3-phosphoethanolamine (n-C14:0) [periplasm] → 2-Acyl-sn-glycero-3-phosphoethanolamine (n-C14:0) [cytosol]

8. 2-Acyl-sn-glycero-3-phosphoethanolamine (n-C14:1) transporter via facilitated diffusion (periplasm)
   2-Acyl-sn-glycero-3-phosphoethanolamine (n-C14:1) [periplasm] → 2-Acyl-sn-glycero-3-phosphoethanolamine (n-C14:1) [cytosol]

9. 2-Acyl-sn-glycero-3-phosphoethanolamine (n-C16:0) transporter via facilitated diffusion (periplasm)
   2-Acyl-sn-glycero-3-phosphoethanolamine (n-C16:0) [periplasm] → 2-Acyl-sn-glycero-3-phosphoethanolamine (n-C16:0) [cytosol]
   Genes: k141_42_33

10. 2-Acyl-sn-glycero-3-phosphoethanolamine (n-C16:1) transporter via facilitated diffusion (periplasm)
   2-Acyl-sn-glycero-3-phosphoethanolamine (n-C16:1) [periplasm] → 2-Acyl-sn-glycero-3-phosphoethanolamine (n-C16:1) [cytosol]
   Genes: k141_42_33

11. 2-Acyl-sn-glycero-3-phosphoethanolamine (n-C18:0) transporter via facilitated diffusion (periplasm)
   2-Acyl-sn-glycero-3-phosphoethanolamine (n-C18:0) [periplasm] → 2-Acyl-sn-glycero-3-phosphoethanolamine (n-C18:0) [cytosol]
   Genes: k141_42_33

12. 2-Acyl-sn-glycero-3-phosphoethanolamine (n-C18:1) transporter via facilitated diffusion (periplasm)
   2-Acyl-sn-glycero-3-phosphoethanolamine (n-C18:1) [periplasm] → 2-Acyl-sn-glycero-3-phosphoethanolamine (n-C18:1) [cytosol]
   Genes: k141_42_33

13. 2-Acyl-sn-glycero-3-phosphoglycerol (n-C12:0) transporter via facilitated diffusion (periplasm)
   2-Acyl-sn-glycero-3-phosphoglycerol (n-C12:0) [periplasm] → 2-Acyl-sn-glycero-3-phosphoglycerol (n-C12:0) [cytosol]

14. 2-Acyl-sn-glycero-3-phosphoglycerol (n-C14:1) transporter via facilitated diffusion (periplasm)
   2-Acyl-sn-glycero-3-phosphoglycerol (n-C14:1) [periplasm] → 2-Acyl-sn-glycero-3-phosphoglycerol (n-C14:1) [cytosol]

15. 2-Acyl-sn-glycero-3-phosphoglycerol (n-C16:0) transporter via facilitated diffusion (periplasm)
   2-Acyl-sn-glycero-3-phosphoglycerol (n-C16:0) [periplasm] → 2-Acyl-sn-glycero-3-phosphoglycerol (n-C16:0) [cytosol]
   Genes: k141_42_33

16. 2-Acyl-sn-glycero-3-phosphoglycerol (n-C16:1) transporter via facilitated diffusion (periplasm)
   2-Acyl-sn-glycero-3-phosphoglycerol (n-C16:1) [periplasm] → 2-Acyl-sn-glycero-3-phosphoglycerol (n-C16:1) [cytosol]
   Genes: k141_42_33

17. 2-Acyl-sn-glycero-3-phosphoglycerol (n-C18:0) transporter via facilitated diffusion (periplasm)
   2-Acyl-sn-glycero-3-phosphoglycerol (n-C18:0) [periplasm] → 2-Acyl-sn-glycero-3-phosphoglycerol (n-C18:0) [cytosol]
   Genes: k141_42_33

18. 2-Acyl-sn-glycero-3-phosphoglycerol (n-C18:1) transporter via facilitated diffusion (periplasm)
   2-Acyl-sn-glycero-3-phosphoglycerol (n-C18:1) [periplasm] → 2-Acyl-sn-glycero-3-phosphoglycerol (n-C18:1) [cytosol]
   Genes: k141_42_33

19. D Glycerate 2 phosphate phosphate antiporter periplasm
   D-Glycerate 2-phosphate [periplasm] + Phosphate [cytosol] → D-Glycerate 2-phosphate [cytosol] + Phosphate [periplasm]
   Genes: k141_45_74

20. 3 Phospho D glycerate phosphate antiporter periplasm
   3-Phospho-D-glycerate [periplasm] + Phosphate [cytosol] → 3-Phospho-D-glycerate [cytosol] + Phosphate [periplasm]
   Genes: k141_45_74

21. Adenosine transport in via proton symport (periplasm)
   Adenosine [periplasm] + H+ [periplasm] → Adenosine [cytosol] + H+ [cytosol]
   Genes: k141_63_31

22. D-alanyl-D-alanine (DalaDala) transport via ABC system (periplasm)
   D-Alanyl-D-alanine [periplasm] + ATP [cytosol] + H2O [cytosol] → ADP [cytosol] + D-Alanyl-D-alanine [cytosol] + H+ [cytosol] + Phosphate [cytosol]
   Genes: k141_40_29

23. L-alanine transport via ABC system (periplasm)
   L-Alanine [periplasm] + ATP [cytosol] + H2O [cytosol] → ADP [cytosol] + L-Alanine [cytosol] + H+ [cytosol] + Phosphate [cytosol]
   Genes: k141_14_19 or (k141_14_19 and k141_65_179)

24. L-alanine transport in via sodium symport (periplasm)
   L-Alanine [periplasm] + Sodium [periplasm] → L-Alanine [cytosol] + Sodium [cytosol]
   Genes: k141_64_153

25. Ampicilin transport  periplasm
   Ampicillin [periplasm] → Ampicillin [cytosol]

26. L-aspartate transport via ABC system (periplasm), EC 3.6.3.21
   L-Aspartate [periplasm] + ATP [cytosol] + H2O [cytosol] → ADP [cytosol] + L-Aspartate [cytosol] + H+ [cytosol] + Phosphate [cytosol]
   Genes: k141_46_34 or k141_58_25

27. L-aspartate uptake via facillitated diffusion
   L-Aspartate [periplasm] ⇌ L-Aspartate [cytosol]
   Genes: k141_45_138

28. Calcium transport via ABC system (periplasm), EC 3.6.3.8
   ATP [cytosol] + Calcium [periplasm] + H2O [cytosol] → ADP [cytosol] + Calcium [cytosol] + H+ [cytosol] + Phosphate [cytosol]
   Genes: k141_1_213

29. Cadmium (Cd+2) transport out via proton antiport (periplasm)
   Cadmium [cytosol] + H+ [periplasm] + Potassium [periplasm] → Cadmium [periplasm] + H+ [cytosol] + Potassium [cytosol]
   Genes: k141_21_241 or k141_22_71 or (k141_21_241 and k141_41_257) or (k141_22_71 and k141_41_257)

30. L-Cysteinylglycine (Cys-Gly) transport via ABC system (periplasm)
   ATP [cytosol] + Cys Gly [periplasm] + H2O [cytosol] → ADP [cytosol] + Cys Gly [cytosol] + H+ [cytosol] + Phosphate [cytosol]
   Genes: k141_40_29

31. Choline transport via ABC system (periplasm)
   ATP [cytosol] + Choline [periplasm] + H2O [cytosol] → ADP [cytosol] + Choline [cytosol] + H+ [cytosol] + Phosphate [cytosol]
   Genes: k141_42_114 or k141_46_34

32. Chloramphenicol transport via diffusion  periplasm to cytosol
   Chloramphenicol [periplasm] → Chloramphenicol [cytosol]

33. CO2 transporter via diffusion (periplasm)
   CO2 [periplasm] ⇌ CO2 [cytosol]
   Genes: none (spontaneous)

34. Cobalt transport out via proton antiporter (periplasm)
   Co2+ [cytosol] + H+ [periplasm] + Potassium [periplasm] → Co2+ [periplasm] + H+ [cytosol] + Potassium [cytosol]
   Genes: k141_21_241 or k141_22_71 or (k141_21_241 and k141_41_257) or (k141_22_71 and k141_41_257)

35. Copper transport via ABC system (periplasm), EC 3.6.3.4
   ATP [cytosol] + Copper [periplasm] + H2O [cytosol] → ADP [cytosol] + Copper [cytosol] + H+ [cytosol] + Phosphate [cytosol]
   Genes: k141_22_93 or (k141_65_142 and k141_65_202)

36. Cytidine transport in via proton symport (periplasm)
   Cytidine [periplasm] + H+ [periplasm] → Cytidine [cytosol] + H+ [cytosol]
   Genes: k141_63_31

37. Deoxyadenosine transport in via proton symport (periplasm)
   Deoxyadenosine [periplasm] + H+ [periplasm] → Deoxyadenosine [cytosol] + H+ [cytosol]
   Genes: k141_63_31

38. D-alanine transport via ABC peptide transporter
   D-Alanine [periplasm] + ATP [cytosol] + H2O [cytosol] → ADP [cytosol] + D-Alanine [cytosol] + H+ [cytosol] + Phosphate [cytosol]
   Genes: k141_14_19 and k141_45_66

39. Deoxycytidine transport in via proton symport (periplasm)
   Deoxycytidine [periplasm] + H+ [periplasm] → Deoxycytidine [cytosol] + H+ [cytosol]
   Genes: k141_63_31

40. Deoxyguanosine transport in via proton symport (periplasm)
   Deoxyguanosine [periplasm] + H+ [periplasm] → Deoxyguanosine [cytosol] + H+ [cytosol]
   Genes: k141_63_31

41. Deoxyinosine transport in via proton symport (periplasm)
   Deoxyinosine [periplasm] + H+ [periplasm] → Deoxyinosine [cytosol] + H+ [cytosol]
   Genes: k141_63_31

42. Deoxyuridine transport in via proton symport (periplasm)
   Deoxyuridine [periplasm] + H+ [periplasm] → Deoxyuridine [cytosol] + H+ [cytosol]
   Genes: k141_63_31

43. Fructose-6-phosphate transport via phosphate antiport (periplasm)
   D-Fructose 6-phosphate [periplasm] + 2 Phosphate [cytosol] → D-Fructose 6-phosphate [cytosol] + 2 Phosphate [periplasm]
   Genes: k141_45_74

44. Formaldehyde transport via diffusion (periplasm)
   Formaldehyde [periplasm] ⇌ Formaldehyde [cytosol]
   Genes: none (spontaneous)

45. Iron (III) transport via ABC system (GTP) (periplasm)
   Iron (Fe3+) [periplasm] + GTP [cytosol] + H2O [cytosol] → Iron (Fe3+) [cytosol] + GDP [cytosol] + H+ [cytosol] + Phosphate [cytosol]
   Genes: k141_46_44

46. Enterochelin transport2 via ABC system periplasm
   ATP [cytosol] + Enterochelin [cytosol] + H2O [cytosol] → ADP [cytosol] + Enterochelin [periplasm] + H+ [cytosol] + Phosphate [cytosol]
   Genes: k141_37_11

47. Fumarate transport via diffusion in (periplasm)
   Fumarate [periplasm] ⇌ Fumarate [cytosol]
   Genes: k141_45_138

48. Glucose-6-phosphate transport via phosphate antiport (periplasm)
   D-Glucose 6-phosphate [periplasm] + 2 Phosphate [cytosol] → D-Glucose 6-phosphate [cytosol] + 2 Phosphate [periplasm]
   Genes: k141_45_74

49. D-galactose transport in via proton symport (periplasm)
   D-Galactose [periplasm] + H+ [periplasm] → D-Galactose [cytosol] + H+ [cytosol]
   Genes: k141_64_125

50. D-Glucosamine 6-phosphate transport via phosphate antiport (periplasm)
   D-Glucosamine 6-phosphate [periplasm] + 2 Phosphate [cytosol] → D-Glucosamine 6-phosphate [cytosol] + 2 Phosphate [periplasm]
   Genes: k141_45_74

51. D-glucuronate transport via proton symport, reversible (periplasm)
   D-Glucuronate [periplasm] + H+ [periplasm] → D-Glucuronate [cytosol] + H+ [cytosol]
   Genes: k141_42_15

52. D-glucose transport in via proton symport (periplasm)
   D-Glucose [periplasm] + H+ [periplasm] → D-Glucose [cytosol] + H+ [cytosol]
   Genes: k141_64_125

53. L-glutamine transport via ABC system (periplasm), EC 3.6.3.21
   ATP [cytosol] + L-Glutamine [periplasm] + H2O [cytosol] → ADP [cytosol] + L-Glutamine [cytosol] + H+ [cytosol] + Phosphate [cytosol]
   Genes: k141_46_34 or k141_58_25

54. L-glutamate transport via ABC system (periplasm), EC 3.6.3.21
   ATP [cytosol] + L-Glutamate [periplasm] + H2O [cytosol] → ADP [cytosol] + L-Glutamate [cytosol] + H+ [cytosol] + Phosphate [cytosol]
   Genes: k141_46_34 or k141_58_25

55. Glycerol-3-phosphate : phosphate antiporter (periplasm)
   Glycerol 3-phosphate [periplasm] + Phosphate [cytosol] → Glycerol 3-phosphate [cytosol] + Phosphate [periplasm]
   Genes: k141_45_74

56. Glycerol transport via channel (periplasm)
   Glycerol [cytosol] ⇌ Glycerol [periplasm]
   Genes: none (spontaneous)

57. Glycine transport in via sodium symport (periplasm)
   Glycine [periplasm] + Sodium [periplasm] → Glycine [cytosol] + Sodium [cytosol]
   Genes: k141_64_153

58. Guanosine transport in via proton symport (periplasm)
   Guanosine [periplasm] + H+ [periplasm] → Guanosine [cytosol] + H+ [cytosol]
   Genes: k141_63_31

59. Glutathione export via ABC system (cytoplasm to periplasm)
   ATP [cytosol] + Reduced glutathione [cytosol] + H2O [cytosol] → ADP [cytosol] + Reduced glutathione [periplasm] + H+ [cytosol] + Phosphate [cytosol]
   Genes: k141_37_11

60. H2O transport via diffusion (periplasm)
   H2O [periplasm] ⇌ H2O [cytosol]
   Genes: none (spontaneous)

61. Hydrogen transport diffusion (periplasm)
   Hydrogen [periplasm] ⇌ Hydrogen [cytosol]
   Genes: none (spontaneous)

62. Mercury  Hg2  transport via diffusion  periplasm to cytoplasm
   Mercury charged 2 [periplasm] → Mercury charged 2 [cytosol]

63. H+/K+ gastric/non-gastric P-ATPase and ABC ATPase (periplasm), EC 3.6.3.10, 3.6.3.12
   ATP [cytosol] + H2O [cytosol] + Potassium [periplasm] → ADP [cytosol] + H+ [periplasm] + Potassium [cytosol] + Phosphate [cytosol]
   Genes: k141_64_117 and k141_64_118 and k141_64_119

64. L-isoleucine transport via ABC system (periplasm)
   ATP [cytosol] + H2O [cytosol] + L-Isoleucine [periplasm] → ADP [cytosol] + H+ [cytosol] + L-Isoleucine [cytosol] + Phosphate [cytosol]
   Genes: k141_14_19 or k141_58_25 or k141_65_179 or (k141_14_19 and k141_45_66) or (k141_14_19 and k141_65_179)

65. Indole transport via proton symport, irreversible (periplasm)
   H+ [periplasm] + Indole [periplasm] → H+ [cytosol] + Indole [cytosol]
   Genes: k141_46_47 or k141_65_119 or (k141_22_71 and k141_46_47) or (k141_22_71 and k141_65_119)

66. Inosine transport in via proton symport (periplasm)
   H+ [periplasm] + Inosine [periplasm] → H+ [cytosol] + Inosine [cytosol]
   Genes: k141_63_31

67. Lactose transport via proton aniport (periplasm)
   H+ [periplasm] + Lactose [cytosol] → H+ [cytosol] + Lactose [periplasm]
   Genes: k141_58_17

68. L-leucine transport via ABC system (periplasm)
   ATP [cytosol] + H2O [cytosol] + L-Leucine [periplasm] → ADP [cytosol] + H+ [cytosol] + L-Leucine [cytosol] + Phosphate [cytosol]
   Genes: k141_14_19 or k141_58_25 or k141_65_179 or (k141_14_19 and k141_45_66) or (k141_14_19 and k141_65_179)

69. L-lysine transport via ABC system (periplasm), EC 3.6.3.21
   ATP [cytosol] + H2O [cytosol] + L-Lysine [periplasm] → ADP [cytosol] + H+ [cytosol] + L-Lysine [cytosol] + Phosphate [cytosol]
   Genes: k141_58_25

70. L-Lyxose transport via proton symport (periplasm)
   H+ [periplasm] + L-Lyxose [periplasm] → H+ [cytosol] + L-Lyxose [cytosol]
   Genes: k141_41_24

71. Mannose-6-phosphate transport via phosphate antiport (periplasm)
   D-Mannose 6-phosphate [periplasm] + 2 Phosphate [cytosol] → D-Mannose 6-phosphate [cytosol] + 2 Phosphate [periplasm]
   Genes: k141_45_74

72. Methanol reversible transport via diffusion (periplasm)
   Methanol [periplasm] ⇌ Methanol [cytosol]
   Genes: none (spontaneous)

73. L-methionine transport via ABC system (periplasm)
   ATP [cytosol] + H2O [cytosol] + L-Methionine [periplasm] → ADP [cytosol] + H+ [cytosol] + L-Methionine [cytosol] + Phosphate [cytosol]
   Genes: k141_21_202 or k141_42_182 or k141_58_25

74. Magnesium transport in via proton symport (periplasm)
   H+ [periplasm] + Magnesium [periplasm] → H+ [cytosol] + Magnesium [cytosol]
   Genes: k141_42_157

75. Manganese (Mn+2) transport in via proton symport (periplasm)
   H+ [periplasm] + Manganese [periplasm] → H+ [cytosol] + Manganese [cytosol]
   Genes: k141_15_2 or k141_65_202

76. Passive diffusion
   M-Xylene [periplasm] ⇌ M-Xylene [cytosol]

77. Ammonia transport out via proton antiport
   H+ [periplasm] + Ammonium [cytosol] → H+ [cytosol] + Ammonium [periplasm]
   Genes: k141_26_14

78. Nickel transport out via antiport (periplasm)
   H+ [periplasm] + Potassium [periplasm] + Nickel [cytosol] → H+ [cytosol] + Potassium [cytosol] + Nickel [periplasm]
   Genes: k141_21_241 or k141_22_71 or (k141_21_241 and k141_41_257) or (k141_22_71 and k141_41_257)

79. Phosphatidate transport via ABC system (n-C12:0, periplasm)
   ATP [cytosol] + H2O [cytosol] + 1,2-didodecanoyl-sn-glycerol 3-phosphate [cytosol] → ADP [cytosol] + H+ [cytosol] + 1,2-didodecanoyl-sn-glycerol 3-phosphate [periplasm] + Phosphate [cytosol]
   Genes: k141_37_11

80. Phosphatidate transport via ABC system (n-C14:0, periplasm)
   ATP [cytosol] + H2O [cytosol] + 1,2-ditetradecanoyl-sn-glycerol 3-phosphate [cytosol] → ADP [cytosol] + H+ [cytosol] + 1,2-ditetradecanoyl-sn-glycerol 3-phosphate [periplasm] + Phosphate [cytosol]
   Genes: k141_37_11

81. Phosphatidate transport via ABC system (n-C14:1, periplasm)
   ATP [cytosol] + H2O [cytosol] + 1,2-ditetradec-7-enoyl-sn-glycerol 3-phosphate [cytosol] → ADP [cytosol] + H+ [cytosol] + 1,2-ditetradec-7-enoyl-sn-glycerol 3-phosphate [periplasm] + Phosphate [cytosol]
   Genes: k141_37_11

82. Phosphatidate transport via ABC system (n-C16:0, periplasm)
   ATP [cytosol] + H2O [cytosol] + 1,2-dihexadecanoyl-sn-glycerol 3-phosphate [cytosol] → ADP [cytosol] + H+ [cytosol] + 1,2-dihexadecanoyl-sn-glycerol 3-phosphate [periplasm] + Phosphate [cytosol]
   Genes: k141_37_11

83. Phosphatidate transport via ABC system (n-C16:1, periplasm)
   ATP [cytosol] + H2O [cytosol] + 1,2-dihexadec-9-enoyl-sn-glycerol 3-phosphate [cytosol] → ADP [cytosol] + H+ [cytosol] + 1,2-dihexadec-9-enoyl-sn-glycerol 3-phosphate [periplasm] + Phosphate [cytosol]
   Genes: k141_37_11

84. Phosphatidate transport via ABC system (n-C18:0, periplasm)
   ATP [cytosol] + H2O [cytosol] + 1,2-dioctadecanoyl-sn-glycerol 3-phosphate [cytosol] → ADP [cytosol] + H+ [cytosol] + 1,2-dioctadecanoyl-sn-glycerol 3-phosphate [periplasm] + Phosphate [cytosol]
   Genes: k141_37_11

85. Phosphatidate transport via ABC system (n-C18:1, periplasm)
   ATP [cytosol] + H2O [cytosol] + 1,2-dioctadec-11-enoyl-sn-glycerol 3-phosphate [cytosol] → ADP [cytosol] + H+ [cytosol] + 1,2-dioctadec-11-enoyl-sn-glycerol 3-phosphate [periplasm] + Phosphate [cytosol]
   Genes: k141_37_11

86. Phosphatidylethanolamine transport via ABC system (n-C12:0, periplasm)
   ATP [cytosol] + H2O [cytosol] + Phosphatidylethanolamine (didodecanoyl, n-C12:0) [cytosol] → ADP [cytosol] + H+ [cytosol] + Phosphatidylethanolamine (didodecanoyl, n-C12:0) [periplasm] + Phosphate [cytosol]
   Genes: k141_37_11

87. Phosphatidylethanolamine transport via ABC system (n-C14:0, periplasm)
   ATP [cytosol] + H2O [cytosol] + Phosphatidylethanolamine (ditetradecanoyl, n-C14:0) [cytosol] → ADP [cytosol] + H+ [cytosol] + Phosphatidylethanolamine (ditetradecanoyl, n-C14:0) [periplasm] + Phosphate [cytosol]
   Genes: k141_37_11

88. Phosphatidylethanolamine transport via ABC system (n-C14:1, periplasm)
   ATP [cytosol] + H2O [cytosol] + Phosphatidylethanolamine (ditetradec-7-enoyl, n-C14:1) [cytosol] → ADP [cytosol] + H+ [cytosol] + Phosphatidylethanolamine (ditetradec-7-enoyl, n-C14:1) [periplasm] + Phosphate [cytosol]
   Genes: k141_37_11

89. Phosphatidylethanolamine transport via ABC system (n-C16:0, periplasm)
   ATP [cytosol] + H2O [cytosol] + Phosphatidylethanolamine (dihexadecanoyl, n-C16:0) [cytosol] → ADP [cytosol] + H+ [cytosol] + Phosphatidylethanolamine (dihexadecanoyl, n-C16:0) [periplasm] + Phosphate [cytosol]
   Genes: k141_37_11

90. Phosphatidylethanolamine transport via ABC system (n-C16:1, periplasm)
   ATP [cytosol] + H2O [cytosol] + Phosphatidylethanolamine (dihexadec-9enoyl, n-C16:1) [cytosol] → ADP [cytosol] + H+ [cytosol] + Phosphatidylethanolamine (dihexadec-9enoyl, n-C16:1) [periplasm] + Phosphate [cytosol]
   Genes: k141_37_11

91. Phosphatidylethanolamine transport via ABC system (n-C18:0, periplasm)
   ATP [cytosol] + H2O [cytosol] + Phosphatidylethanolamine (dioctadecanoyl, n-C18:0) [cytosol] → ADP [cytosol] + H+ [cytosol] + Phosphatidylethanolamine (dioctadecanoyl, n-C18:0) [periplasm] + Phosphate [cytosol]
   Genes: k141_37_11

92. Phosphatidylethanolamine transport via ABC system (n-C18:1, periplasm)
   ATP [cytosol] + H2O [cytosol] + Phosphatidylethanolamine (dioctadec-11-enoyl, n-C18:1) [cytosol] → ADP [cytosol] + H+ [cytosol] + Phosphatidylethanolamine (dioctadec-11-enoyl, n-C18:1) [periplasm] + Phosphate [cytosol]
   Genes: k141_37_11

93. Phosphoenolpyruvate phosphate antiporter periplasm
   Phosphoenolpyruvate [periplasm] + Phosphate [cytosol] → Phosphoenolpyruvate [cytosol] + Phosphate [periplasm]
   Genes: k141_45_74

94. N-Acetyl-D-glucosamine transport via PEP:Pyr PTS  (periplasm)
   N-Acetyl-D-glucosamine [periplasm] + Phosphoenolpyruvate [cytosol] → N-Acetyl-D-glucosamine 6-phosphate [cytosol] + Pyruvate [cytosol]
   Genes: k141_46_61 or (k141_46_61 and k141_46_62)

95. Cellobiose transport via PEPPyr PTS
   Cellobiose [extracellular space] + Phosphoenolpyruvate [cytosol] → 6-Phospho-beta-D-glucosyl-(1,4)-D-glucose [cytosol] + Pyruvate [cytosol]
   Genes: k141_46_62 or (k141_46_61 and k141_46_62)

96. Fructose transport via PEP:Pyr PTS (f6p generating) (periplasm)
   D-Fructose [periplasm] + Phosphoenolpyruvate [cytosol] → D-Fructose 6-phosphate [cytosol] + Pyruvate [cytosol]
   Genes: k141_46_61 or (k141_46_61 and k141_46_62)

97. D-fructose transport via PEP:Pyr PTS (periplasm)
   D-Fructose [periplasm] + Phosphoenolpyruvate [cytosol] → D-Fructose 1-phosphate [cytosol] + Pyruvate [cytosol]
   Genes: k141_46_62 or (k141_46_60 and k141_46_61) or (k141_46_60 and k141_46_61 and k141_46_62)

98. D-glucose transport via PEP:Pyr PTS (periplasm)
   D-Glucose [periplasm] + Phosphoenolpyruvate [cytosol] → D-Glucose 6-phosphate [cytosol] + Pyruvate [cytosol]
   Genes: k141_46_61 or (k141_46_61 and k141_46_62)

99. Mannitol transport via PEP:Pyr PTS (periplasm)
   D-Mannitol [periplasm] + Phosphoenolpyruvate [cytosol] → D-Mannitol 1-phosphate [cytosol] + Pyruvate [cytosol]
   Genes: (k141_46_60 and k141_46_61) or (k141_46_61 and k141_46_62) or (k141_46_60 and k141_46_61 and k141_46_62)

100. Phosphatidylglycerol transport via ABC system (n-C12:0, periplasm)
   ATP [cytosol] + H2O [cytosol] + Phosphatidylglycerol (didodecanoyl, n-C12:0) [cytosol] → ADP [cytosol] + H+ [cytosol] + Phosphatidylglycerol (didodecanoyl, n-C12:0) [periplasm] + Phosphate [cytosol]
   Genes: k141_37_11

101. Phosphatidylglycerol transport via ABC system (n-C14:0, periplasm)
   ATP [cytosol] + H2O [cytosol] + Phosphatidylglycerol (ditetradecanoyl, n-C14:0) [cytosol] → ADP [cytosol] + H+ [cytosol] + Phosphatidylglycerol (ditetradecanoyl, n-C14:0) [periplasm] + Phosphate [cytosol]
   Genes: k141_37_11

102. Phosphatidylglycerol transport via ABC system (n-C14:1, periplasm)
   ATP [cytosol] + H2O [cytosol] + Phosphatidylglycerol (ditetradec-7-enoyl, n-C14:1) [cytosol] → ADP [cytosol] + H+ [cytosol] + Phosphatidylglycerol (ditetradec-7-enoyl, n-C14:1) [periplasm] + Phosphate [cytosol]
   Genes: k141_37_11

103. Phosphatidylglycerol transport via ABC system (n-C16:0, periplasm)
   ATP [cytosol] + H2O [cytosol] + Phosphatidylglycerol (dihexadecanoyl, n-C16:0) [cytosol] → ADP [cytosol] + H+ [cytosol] + Phosphatidylglycerol (dihexadecanoyl, n-C16:0) [periplasm] + Phosphate [cytosol]
   Genes: k141_37_11

104. Phosphatidylglycerol transport via ABC system (n-C16:1, periplasm)
   ATP [cytosol] + H2O [cytosol] + Phosphatidylglycerol (dihexadec-9-enoyl, n-C16:1) [cytosol] → ADP [cytosol] + H+ [cytosol] + Phosphatidylglycerol (dihexadec-9-enoyl, n-C16:1) [periplasm] + Phosphate [cytosol]
   Genes: k141_37_11

105. Phosphatidylglycerol transport via ABC system (n-C18:0, periplasm)
   ATP [cytosol] + H2O [cytosol] + Phosphatidylglycerol (dioctadecanoyl, n-C18:0) [cytosol] → ADP [cytosol] + H+ [cytosol] + Phosphatidylglycerol (dioctadecanoyl, n-C18:0) [periplasm] + Phosphate [cytosol]
   Genes: k141_37_11

106. Phosphatidylglycerol transport via ABC system (n-C18:1, periplasm)
   ATP [cytosol] + H2O [cytosol] + Phosphatidylglycerol (dioctadec-11-enoyl, n-C18:1) [cytosol] → ADP [cytosol] + H+ [cytosol] + Phosphatidylglycerol (dioctadec-11-enoyl, n-C18:1) [periplasm] + Phosphate [cytosol]
   Genes: k141_37_11

107. Phosphatidylglycerophosphate transport via ABC system (n-C12:0, periplasm)
   ATP [cytosol] + H2O [cytosol] + Phosphatidylglycerophosphate (didodecanoyl, n-C12:0) [cytosol] → ADP [cytosol] + H+ [cytosol] + Phosphatidylglycerophosphate (didodecanoyl, n-C12:0) [periplasm] + Phosphate [cytosol]
   Genes: k141_37_11

108. Phosphatidylglycerophosphate transport via ABC system (n-C14:0, periplasm)
   ATP [cytosol] + H2O [cytosol] + Phosphatidylglycerophosphate (ditetradecanoyl, n-C14:0) [cytosol] → ADP [cytosol] + H+ [cytosol] + Phosphatidylglycerophosphate (ditetradecanoyl, n-C14:0) [periplasm] + Phosphate [cytosol]
   Genes: k141_37_11

109. Phosphatidylglycerophosphate transport via ABC system (n-C14:1, periplasm)
   ATP [cytosol] + H2O [cytosol] + Phosphatidylglycerophosphate (ditetradec-7-enoyl, n-C14:1) [cytosol] → ADP [cytosol] + H+ [cytosol] + Phosphatidylglycerophosphate (ditetradec-7-enoyl, n-C14:1) [periplasm] + Phosphate [cytosol]
   Genes: k141_37_11

110. Phosphatidylglycerophosphate transport via ABC system (n-C16:0, periplasm)
   ATP [cytosol] + H2O [cytosol] + Phosphatidylglycerophosphate (dihexadecanoyl, n-C16:0) [cytosol] → ADP [cytosol] + H+ [cytosol] + Phosphatidylglycerophosphate (dihexadecanoyl, n-C16:0) [periplasm] + Phosphate [cytosol]
   Genes: k141_37_11

111. Phosphatidylglycerophosphate transport via ABC system (n-C16:1, periplasm)
   ATP [cytosol] + H2O [cytosol] + Phosphatidylglycerophosphate (dihexadec-9-enoyl, n-C16:1) [cytosol] → ADP [cytosol] + H+ [cytosol] + Phosphatidylglycerophosphate (dihexadec-9-enoyl, n-C16:1) [periplasm] + Phosphate [cytosol]
   Genes: k141_37_11

112. Phosphatidylglycerophosphate transport via ABC system (n-C18:0, periplasm)
   ATP [cytosol] + H2O [cytosol] + Phosphatidylglycerophosphate (dioctadecanoyl, n-C18:0) [cytosol] → ADP [cytosol] + H+ [cytosol] + Phosphatidylglycerophosphate (dioctadecanoyl, n-C18:0) [periplasm] + Phosphate [cytosol]
   Genes: k141_37_11

113. Phosphatidylglycerophosphate transport via ABC system (n-C18:1, periplasm)
   ATP [cytosol] + H2O [cytosol] + Phosphatidylglycerophosphate (dioctadec-11-enoyl, n-C18:1) [cytosol] → ADP [cytosol] + H+ [cytosol] + Phosphatidylglycerophosphate (dioctadec-11-enoyl, n-C18:1) [periplasm] + Phosphate [cytosol]
   Genes: k141_37_11

114. Protoheme transport via ABC system  periplasm to cytosol
   ATP [cytosol] + H2O [cytosol] + Protoheme [periplasm] → ADP [cytosol] + H+ [cytosol] + Protoheme [cytosol] + Phosphate [cytosol]
   Genes: k141_64_275

115. Inorganic diphosphatase (one proton translocation) (periplasm), EC 3.6.1.1
   H2O [cytosol] + Diphosphate [cytosol] → H+ [periplasm] + 2 Phosphate [cytosol]
   Genes: k141_21_46

116. L-Prolinylglycine (Pro-Gly) transport via ABC system (periplasm)
   ATP [cytosol] + H2O [cytosol] + L-Prolinylglycine [periplasm] → ADP [cytosol] + H+ [cytosol] + Phosphate [cytosol] + L-Prolinylglycine [cytosol]
   Genes: k141_40_29

117. Putrescine transport via ABC system (periplasm), EC 3.6.3.31
   ATP [cytosol] + H2O [cytosol] + Putrescine [periplasm] → ADP [cytosol] + H+ [cytosol] + Phosphate [cytosol] + Putrescine [cytosol]
   Genes: k141_45_70 or k141_46_34

118. P methyltoluene passive diffusion
   P-methyltoluene [periplasm] → P-methyltoluene [cytosol]

119. L-rhamnose transport via proton symport (periplasm)
   H+ [periplasm] + L-Rhamnose [periplasm] → H+ [cytosol] + L-Rhamnose [cytosol]
   Genes: k141_41_24

120. Salmochelin S4 transport via ABC system periplasm
   ATP [cytosol] + H2O [cytosol] + Salmochelin-S4 [cytosol] → ADP [cytosol] + H+ [cytosol] + Phosphate [cytosol] + Salmochelin-S4 [periplasm]
   Genes: k141_37_11

121. Sulfite transport via ABC system (periplasm)
   ATP [cytosol] + H2O [cytosol] + Sulfite [periplasm] → ADP [cytosol] + H+ [cytosol] + Phosphate [cytosol] + Sulfite [cytosol]
   Genes: k141_21_202 or k141_40_29

122. Spermidine transport via ABC system (periplasm), EC 3.6.3.31
   ATP [cytosol] + H2O [cytosol] + Spermidine [periplasm] → ADP [cytosol] + H+ [cytosol] + Phosphate [cytosol] + Spermidine [cytosol]
   Genes: k141_46_34

123. Succinate transport via diffusion in (periplasm)
   Succinate [periplasm] ⇌ Succinate [cytosol]
   Genes: k141_45_138

124. Thymidine transport in via proton symport (periplasm)
   H+ [periplasm] + Thymidine [periplasm] → H+ [cytosol] + Thymidine [cytosol]
   Genes: k141_63_31

125. L-threonine transport via ABC system (periplasm)
   ATP [cytosol] + H2O [cytosol] + L-Threonine [periplasm] → ADP [cytosol] + H+ [cytosol] + Phosphate [cytosol] + L-Threonine [cytosol]
   Genes: k141_14_19 or k141_65_179 or (k141_14_19 and k141_65_179)

126. Trinitrotoluene transport via diffusion  periplasm to cytosol  irreversible
   2 4 6 Trinitrotoluene [periplasm] → 2 4 6 Trinitrotoluene [cytosol]

127. Toluene transport via diffusion
   Toluene [periplasm] → Toluene [cytosol]

128. Tetracycline transport
   H+ [periplasm] + Tetracycline [periplasm] → H+ [cytosol] + Tetracycline [cytosol]

129. Urea transport via facilitate diffusion (periplasm)
   Urea [periplasm] ⇌ Urea [cytosol]

130. Uridine transport in via proton symport (periplasm)
   H+ [periplasm] + Uridine [periplasm] → H+ [cytosol] + Uridine [cytosol]
   Genes: k141_63_31

131. L-valine transport via ABC system (periplasm)
   ATP [cytosol] + H2O [cytosol] + L-Valine [periplasm] → ADP [cytosol] + H+ [cytosol] + Phosphate [cytosol] + L-Valine [cytosol]
   Genes: k141_14_19 or k141_58_25 or k141_65_179 or (k141_14_19 and k141_45_66) or (k141_14_19 and k141_65_179)

132. Xanthosine transport via proton symport (periplasm)
   H+ [periplasm] + Xanthosine [periplasm] → H+ [cytosol] + Xanthosine [cytosol]
   Genes: k141_63_31

133. D-xylose transport in via proton symport (periplasm)
   H+ [periplasm] + D-Xylose [periplasm] → H+ [cytosol] + D-Xylose [cytosol]
   Genes: k141_64_125

134. Zinc transport out via antiport (periplasm)
   H+ [periplasm] + Potassium [periplasm] + Zinc [cytosol] → H+ [cytosol] + Potassium [cytosol] + Zinc [periplasm]
   Genes: k141_21_241 or k141_22_71 or (k141_21_241 and k141_41_257) or (k141_22_71 and k141_41_257)

135. L-arabinose transport via ABC system (periplasm), EC 3.6.3.17
   L-Arabinose [periplasm] + ATP [cytosol] + H2O [cytosol] → ADP [cytosol] + L-Arabinose [cytosol] + H+ [cytosol] + Phosphate [cytosol]
   Genes: k141_45_66

136. L-arabinose transport via proton antiport (periplasm)
   L-Arabinose [cytosol] + H+ [periplasm] → L-Arabinose [periplasm] + H+ [cytosol]
   Genes: k141_58_17

137. L-arabinose transport via proton symport (periplasm)
   L-Arabinose [periplasm] + H+ [periplasm] → L-Arabinose [cytosol] + H+ [cytosol]
   Genes: k141_26_19 or k141_64_125

138. Chromate transport via ABC system (periplasm)
   ATP [cytosol] + Chromate [periplasm] + H2O [cytosol] → ADP [cytosol] + Chromate [cytosol] + H+ [cytosol] + Phosphate [cytosol]
   Genes: k141_21_202 or k141_40_29

139. Chromate transport out via proton antiport (cytoplasm to periplasm)
   Chromate [cytosol] + H+ [periplasm] → Chromate [periplasm] + H+ [cytosol]
   Genes: k141_55_12 and k141_55_13

140. L-cysteine export via ABC system (cytoplasm to periplasm), EC 3.6.3.21
   ATP [cytosol] + L-Cysteine [cytosol] + H2O [cytosol] → ADP [cytosol] + L-Cysteine [periplasm] + H+ [cytosol] + Phosphate [cytosol]
   Genes: k141_37_11

141. L-cysteine uptake via ABC system (periplasm), EC 3.6.3.21
   ATP [cytosol] + L-Cysteine [periplasm] + H2O [cytosol] → ADP [cytosol] + L-Cysteine [cytosol] + H+ [cytosol] + Phosphate [cytosol]
   Genes: k141_42_182

142. L-cysteine export via facilitated transport
   L-Cysteine [cytosol] → L-Cysteine [periplasm]
   Genes: k141_21_208

143. D-arabinose transport via ABC system (periplasm)
   D Arabinose [periplasm] + ATP [cytosol] + H2O [cytosol] → ADP [cytosol] + D Arabinose [cytosol] + H+ [cytosol] + Phosphate [cytosol]
   Genes: k141_45_66

144. D-arabinose transport via proton antiport (periplasm)
   D Arabinose [cytosol] + H+ [periplasm] → D Arabinose [periplasm] + H+ [cytosol]
   Genes: k141_58_17

145. D-arabinose transport via proton symport (periplasm)
   D Arabinose [periplasm] + H+ [periplasm] → D Arabinose [cytosol] + H+ [cytosol]
   Genes: k141_26_19 or k141_64_125

146. Iron (II) transport via ABC system (GTP) (periplasm)
   Fe2+ [periplasm] + GTP [cytosol] + H2O [cytosol] → Fe2+ [cytosol] + GDP [cytosol] + H+ [cytosol] + Phosphate [cytosol]
   Genes: k141_46_44

147. Iron(II) transport out via antiport (periplasm)
   Fe2+ [cytosol] + H+ [periplasm] + Potassium [periplasm] → Fe2+ [periplasm] + H+ [cytosol] + Potassium [cytosol]
   Genes: k141_21_241 or k141_22_71 or (k141_21_241 and k141_41_257) or (k141_22_71 and k141_41_257)

148. Formate transport via proton symport (uptake only, periplasm)
   Formate [periplasm] + H+ [periplasm] → Formate [cytosol] + H+ [cytosol]
   Genes: k141_21_169

149. Formate transport via diffusion (cytoplasm to periplasm)
   Formate [cytosol] → Formate [periplasm]
   Genes: k141_21_169

150. Glycine betaine transport via ABC system (periplasm)
   ATP [cytosol] + Glycine betaine [periplasm] + H2O [cytosol] → ADP [cytosol] + Glycine betaine [cytosol] + H+ [cytosol] + Phosphate [cytosol]
   Genes: k141_14_19 or k141_42_114 or k141_46_34

151. Glycine betaine transport via proton antiport (periplasm)
   Glycine betaine [cytosol] + H+ [periplasm] → Glycine betaine [periplasm] + H+ [cytosol]

152. Melibiose transport in via symport (periplasm)
   H+ [periplasm] + Melibiose [periplasm] → H+ [cytosol] + Melibiose [cytosol]

153. Melibiose transport in via antiport (periplasm)
   H+ [periplasm] + Melibiose [cytosol] → H+ [cytosol] + Melibiose [periplasm]
   Genes: k141_58_17